A KEGG organism pathway
Organism: Citrobacter sp. XT1-2-2 (Prokaryotes > Bacteria > Enterobacteria > Citrobacter)
The steps and any description are KEGG's general ones. This genome's genes are matched to them by orthology.
Only part of this genome's gene assignments is listed here.

Reaction sequence 1
1. D-Glucose 1-phosphate => dTDP-glucose. dTTP + D-Glucose 1-phosphate <=> Diphosphate + dTDP-glucose (R02328, EC 2.7.7.24). Catalysed by glucose-1-phosphate thymidylyltransferase: rfbA (M4I31_08845).
2. dTDP-glucose => dTDP-4-oxo-6-deoxy-D-glucose. dTDP-glucose <=> dTDP-4-oxo-6-deoxy-D-glucose + H2O (R06513, EC 4.2.1.46). Catalysed by dTDP-glucose 4,6-dehydratase: rfbB (M4I31_08835).
3. dTDP-4-oxo-6-deoxy-D-glucose <=> dTDP-4-dehydro-beta-L-rhamnose (R06514, EC 5.1.3.13). Catalysed by dTDP-4-dehydrorhamnose 3,5-epimerase: rfbC (M4I31_08850).
4. dTDP-4-dehydro-beta-L-rhamnose => dTDP-L-rhamnose. dTDP-L-rhamnose + NADP+ <=> dTDP-4-dehydro-beta-L-rhamnose + NADPH + H+ (R02777, EC 1.1.1.133). Catalysed by dTDP-4-dehydrorhamnose reductase: rfbD (M4I31_08840).

Further reactions
D-Glucose 1-phosphate <=> D-Glucose 6-phosphate (R08639, EC 5.4.2.2). Catalysed by phosphoglucomutase: pgm (M4I31_16170).
1D-myo-Inositol 3-phosphate => myo-Inositol. 1D-myo-Inositol 3-phosphate + H2O <=> myo-Inositol + Orthophosphate (R01187, EC 3.1.3.25). Catalysed by myo-inositol-1(or 4)-monophosphatase: suhB (M4I31_06490).
myo-Inositol => 2,4,6/3,5-Pentahydroxycyclohexanone. myo-Inositol + NAD+ <=> 2,4,6/3,5-Pentahydroxycyclohexanone + NADH + H+ (R01183, EC 1.1.1.18). Catalysed by myo-inositol 2-dehydrogenase / D-chiro-inositol 1-dehydrogenase: iolG2 (M4I31_21095), iolG1 (M4I31_21125).
D-Glucose => D-Glucose 6-phosphate. ATP + D-Glucose <=> ADP + D-Glucose 6-phosphate (R00299, EC 2.7.1.2). Catalysed by glucokinase: glk (M4I31_07170).

The pathway described above: Streptomycin biosynthesis - Citrobacter sp. XT1-2-2
KEGG pathway cix00521
Class: Metabolism > Biosynthesis of other secondary metabolites

Streptomycin is an aminocyclitol-aminoglycoside antibiotic produced by Streptomyces griseus. Streptomycin consists of aminocyclitol (streptidine), 6-deoxyhexose (streptose), and N-methyl-L-glucosamine moieties, which are formed by independent biosynthetic pathways. All of the moieties are derived from D-glucose. The streptidine moiety is synthesized via myo-inositol, which is then oxidized at C-1 and transaminated to give scyllo-inosamine. After phosphorylation, the compound is transamidinated by arginine. The same procedure is repeated at the C-3 position. The streptose moiety is made from D-glucose via a dTDP-glucose pathway. The exact biosynthetic route for the N-methyl-L-glucosamine moiety is unknown, though the biosynthetic gene cluster have been proposed.

Modules complete in this genome
dTDP-L-Rha biosynthesis, Glc-1P => dTDP-L-Rha (M00793)
